Glutamine, Glutamate, Aspartate and Asparagine Biosynthesis in Shewanella amazonensis SB2B
Subsystem of Shewanella_amazonensis_SB2B_SEED_model (yw595/SEED), a genome-scale metabolic model of Shewanella amazonensis SB2B. It holds 10 reactions and 14 genes.

reaction | equation | compartment | EC | gene rule | PMID
rxn00189: L-Glutamine amidohydrolase | H2O + L-Glutamine => NH3 + L-Glutamate | cytosol | 3.5.1.38 | peg.2328 | -
rxn00187: L-Glutamate:ammonia ligase (ADP-forming) | ATP + NH3 + L-Glutamate => ADP + Phosphate + L-Glutamine + H+ | cytosol | 6.3.1.2 | peg.3218 | -
rxn12822: L-Glutamate:ferredoxin oxidoreductase (transaminating) | 2 L-Glutamate + 2 Oxidizedferredoxin <=> 2-Oxoglutarate + L-Glutamine + 2 H+ + 2 Reducedferredoxin | cytosol | 1.4.7.1 | peg.151 | -
rxn00182: L-Glutamate:NAD+ oxidoreductase (deaminating) | H2O + NAD + L-Glutamate <=> NADH + NH3 + 2-Oxoglutarate + H+ | cytosol | 1.4.1.2 | peg.1504 | -
rxn00260: L-Aspartate:2-oxoglutarate aminotransferase | 2-Oxoglutarate + L-Aspartate <=> L-Glutamate + Oxaloacetate | cytosol | 2.6.1.1 | (peg.1637) or (peg.1698) or (peg.1895) | -
rxn00193: L-Glutamate racemase | L-Glutamate <=> D-Glutamate | cytosol | 5.1.1.3 | peg.184 | -
rxn00085: L-Glutamate:NADP+ oxidoreductase (transaminating) | NADP + 2 L-Glutamate <=> NADPH + 2-Oxoglutarate + L-Glutamine + H+ | cytosol | 1.4.1.13 | peg.807 and peg.808 | -
rxn00416: L-aspartate:L-glutamine amido-ligase (AMP-forming) | H2O + ATP + L-Aspartate + L-Glutamine => PPi + AMP + L-Glutamate + L-Asparagine | cytosol | 6.3.5.4 | peg.1973 | -
rxn00342: L-Asparagine amidohydrolase | H2O + L-Asparagine => NH3 + L-Aspartate | cytosol | 3.5.1.38 | (peg.1628) or (peg.288) | -
rxn00347: L-Aspartate ammonia-lyase | L-Aspartate <=> NH3 + Fumarate | cytosol | 4.3.1.1 | peg.740 | -